KBase model GCF_000013365.1: Carbon fixation in photosynthetic organisms
Organism: Rhodopseudomonas palustris HaA2
5 reactions and 9 genes.
The model file names no subsystems; reactions are grouped by the subsystem or pathway that their identifiers have in BiGG, VMH, KEGG or MetaCyc, so a group may be only a fragment of its pathway.

1. ATP:D-ribulose-5-phosphate 1-phosphotransferase (rxn01111_c0), EC 2.7.1.19
   ATP + D-Ribulose5-phosphate ⇌ ADP + H+ + D-Ribulose 1,5-bisphosphate  (cytosol)
   Genes: RPB_RS04810

2. 3-phospho-D-glycerate carboxy-lyase (dimerizing; D-ribulose-1,5-bisphosphate-forming) (rxn00018_c0), EC 4.1.1.39
   H2O + CO2 + D-Ribulose 1,5-bisphosphate ⇌ 2 H+ + 2 3-Phosphoglycerate  (cytosol)
   Genes: RPB_RS04825 or RPB_RS19990 or RPB_RS19985

3. Sedoheptulose 1,7-bisphosphate D-glyceraldehyde-3-phosphate-lyase (rxn01334_c0), EC 4.1.2.-, 4.1.2.13
   Sedoheptulose 1,7-bisphosphate ⇌ Glycerone-phosphate + D-Erythrose4-phosphate  (cytosol)
   Genes: RPB_RS04820 or RPB_RS22525

4. D-Fructose 6-phosphate:D-glyceraldehyde-3-phosphate glycolaldehyde transferase (rxn00785_c0), EC 2.2.1.1
   D-fructose-6-phosphate + Glyceraldehyde3-phosphate ⇌ D-Xylulose5-phosphate + D-Erythrose4-phosphate  (cytosol)
   Genes: RPB_RS22500 and RPB_RS04815

5. D-fructose-6-phosphate D-erythrose-4-phosphate-lyase (adding phosphate; acetyl-phosphate-forming) (rxn00548_c0), EC 4.1.2.22
   Phosphate + D-fructose-6-phosphate → H2O + Acetylphosphate + D-Erythrose4-phosphate  (cytosol)
   Genes: RPB_RS19450